Butanoate metabolism in Clostridium tetani E88
Subsystem of Clostridium tetani E88 (ModelSEED/ProjectNotebooks), a genome-scale metabolic model of Clostridium tetani E88. It holds 5 reactions and 5 genes.
The model file names no subsystems; reactions are grouped by the subsystem or pathway that their identifiers have in BiGG, VMH, KEGG or MetaCyc, so a group may be only a fragment of its pathway.

- H+ + Butanal + NADH ⇌ NAD + n-Butanol in the cytosol. rxn02527 (EC 1.1.1.-), encoded by peg_327.
- H+ + Phosphate + Butyryl-CoA ⇌ CoA + Butanoylphosphate in the cytosol. Butanoyl-CoA:orthophosphate butanoyltransferase (EC 2.3.1.19), encoded by peg_2291.
- Butyrate + H+ + ATP ⇌ ADP + Butanoylphosphate in the cytosol. ATP:butyrate 1-phosphotransferase (EC 2.7.2.7), encoded by peg_2290.
- 4-Hydroxybutanoate + Acetyl-CoA ⇌ Acetate + 4-Hydroxybutyryl-CoA in the cytosol. acetyl-CoA: 4-hydroxybutanoate CoA transferase (EC 2.8.3.-), encoded by peg_396.
- Acetate + Butyryl-CoA ⇌ Butyrate + Acetyl-CoA in the cytosol. Butanoyl-CoA:acetate CoA-transferase (EC 2.8.3.8), encoded by peg_392.